SRR9220135.asm1 (Gibbons-Lab/2021_microbiome_course_data): PEP-dependent transporter
Organism: an organism or community that the file does not name
5 reactions and 15 genes.
The model file names no subsystems; reactions are grouped by the subsystem or pathway that their identifiers have in BiGG, VMH, KEGG or MetaCyc, so a group may be only a fragment of its pathway.

reaction | equation | compartment | EC | gene rule | PMID
CELLBpts_2 | Cellobiose [extracellular space] + 2 H+ [cytosol] + Phosphoenolpyruvate [cytosol] → Cellobiose 6 phosphate C12H21O14P [cytosol] + Pyruvate [cytosol] | several | - | k141_118_27 or (k141_118_27 and k141_118_28) or (k141_115_44 and k141_115_46 and k141_118_27) or (k141_115_45 and k141_115_46 and k141_118_26) | -
DACHpts | Diacetylchitobiose [extracellular space] + Phosphoenolpyruvate [cytosol] → Diacetylchitobiose-6-phosphate [cytosol] + Pyruvate [cytosol] | several | - | k141_115_44 and k141_115_45 and k141_118_28 | -
GLCADpts | Alpha D-glucose [extracellular space] + Phosphoenolpyruvate [cytosol] → Alpha-D-glucose 6 phosphate [cytosol] + Pyruvate [cytosol] | several | - | k141_161_40 or k141_245_44 or (k141_161_40 and k141_284_15) or (k141_284_15 and k141_300_59) | -
SBTpts: D-sorbitol transport via PEP:Pyr PTS | Phosphoenolpyruvate [cytosol] + D-Sorbitol [extracellular space] → Pyruvate [cytosol] + D-Sorbitol 6-phosphate [cytosol] | several | - | k141_284_14 or (k141_72_42 and k141_72_43) or (k141_72_41 and k141_72_42 and k141_72_43) | -
TGTpts | Phosphoenolpyruvate [cytosol] + Tagatose [extracellular space] → Pyruvate [cytosol] + D-Tagatose 6-phosphate [cytosol] | several | - | k141_92_23 | -

Genes: k141_118_27, k141_118_28, k141_115_44, k141_115_46, k141_115_45, k141_118_26, k141_161_40, k141_245_44, k141_284_15, k141_300_59, k141_284_14, k141_72_42, k141_72_43, k141_72_41, k141_92_23